Tryptophan metabolism in Yarrowia lipolytica
Subsystem of Genome-scale model of Yarrowia lipolytica W29 (yhong075-sketch/iyali26_gem), a genome-scale metabolic model of Yarrowia lipolytica. It holds 15 reactions and 14 genes.

- oxygen + L-tryptophan => N-formyl-L-kynurenine in the cytoplasm. L-tryptophan:oxygen 2,3-oxidoreductase (decyclizing) (EC 1.13.11.52), encoded by YALI1_F33861g [YALI1F33861g]. Rhea 24536, 24537; KEGG R00678; MetaNetX MNXR146593.
- H2O + N-formyl-L-kynurenine => formate + L-kynurenine in the cytoplasm. N-formyl-L-kynurenine amidohydrolase (EC 3.5.1.9), encoded by YALI1_E34072g [YALI1E34072g]. Rhea 13009, 13010; KEGG R01959; MetaNetX MNXR153575.
- H2O + L-kynurenine => L-alanine + anthranilate in the cytoplasm. kynureninase (EC 3.7.1.3), encoded by COBRAProtein44 [YALI1B29867g]. Rhea 16813, 16814; KEGG R00987; MetaNetX MNXR100946.
- pyruvate + L-kynurenine <=> L-alanine + kynurenic acid + H2O in the cytoplasm. kynurenine aminotransferase, encoded by YALI1_E34072g [YALI1E34072g].
- kynurenic acid => quinaldic acid in the cytoplasm. spontaneous kynurenic acid to quinaldic acid, no gene assigned.
- H+_p+1 + NADPH + oxygen + L-kynurenine => H2O + NADP(+)_C21H28N7O17P3 + 3-hydroxy-L-kynurenine in the cytoplasm. kynurenine 3-monooxygenase (EC 1.14.13.9), encoded by COBRAProtein459 [YALI1D12493g]. Rhea 20545, 20546; KEGG R01960; MetaNetX MNXR100947.
- H2O + 3-hydroxy-L-kynurenine => 3-hydroxyanthranilate + L-alanine in the cytoplasm. 3-hydroxy-L-kynurenine hydrolase (EC 3.7.1.3), encoded by COBRAProtein44 [YALI1B29867g]. Rhea 25143, 25144; KEGG R02668; MetaNetX MNXR100656.
- oxygen + 3-hydroxyanthranilate => H+_p+1 + 2-amino-3-carboxymuconate-6-semialdehyde in the cytoplasm. 3-hydroxyanthranilate 3,4-dioxygenase (EC 1.13.11.6), encoded by COBRAProtein46 [YALI1B04309g]. MetaNetX MNXR198090.
- H+_p+1 + Indolepyruvate => CO2 + Indole-3-acetaldehyde in the cytoplasm. 3-(indol-3-yl)pyruvate carboxy-lyase [(2-indol-3-yl)acetaldehyde-forming] (EC 4.1.1.43, 4.1.1.74), no gene assigned. Rhea 18017, 18018; KEGG R01974; MetaNetX MNXR100837.
- H2O + NAD + Indole-3-acetaldehyde => NADH + indole-3-acetate in the cytoplasm. Indole-3-acetaldehyde:NAD+ oxidoreductase (EC 1.2.1.3, 1.2.1.5), encoded by YALI1_B02194g [YALI1B02194g] or YALI1_C04093g [YALI1C04093g] or COBRAProtein147 [YALI1E00588g] or YALI1_F31215g [YALI1F31215g]. Rhea 30867, 30868; KEGG R02678; MetaNetX MNXR95744.
- 2-oxoglutarate + L-tryptophan => L-glutamate + indole-3-pyruvate + H+_p+1 in the cytoplasm. tryptophan transaminase (EC 2.6.1.27, 2.6.1.57), encoded by YALI1_E24922g [YALI1E24922g]. Rhea 14093, 14094; KEGG R00684; MetaNetX MNXR146599.
- ATP + L-tryptophan + tRNA(Trp) => AMP + diphosphate + Trp-tRNA(Trp) in the cytoplasm. tryptophanyl-tRNA synthetase (EC 6.1.1.2), encoded by YALI1_B12010g [YALI1B12010g]. MetaNetX MNXR146601.
- ATP + L-tryptophan + tRNA(Trp), mitchondrial => AMP + diphosphate + Trp-tRNA(Trp) in the mitochondria. tryptophanyl-tRNA synthetase (EC 6.1.1.2), encoded by YALI1_C25598g [YALI1C25598g]. MetaNetX MNXR146601.
- 2-oxoglutarate + L-tryptophan => L-glutamate + Indolepyruvate in the cytoplasm. L-Tryptophan:2-oxoglutarate aminotransferase (EC 2.6.1.57), encoded by YALI1_E24922g [YALI1E24922g]. Rhea 14093, 14094; KEGG R00684; MetaNetX MNXR146599.
- H2O + (Indol-3-yl)acetamide => ammonium + indole-3-acetate in the cytoplasm. Indole-3-acetamide amidohydrolase (EC 3.5.1.4), encoded by YALI1_E41276g [YALI1E41276g] or YALI1_F21875g [YALI1F21875g]. Rhea 34371, 34372; KEGG R03096; MetaNetX MNXR154639.

Genes: COBRAProtein44, COBRAProtein46, COBRAProtein459, YALI1_F33861g, YALI1_E34072g, YALI1_E24922g, YALI1_B12010g, YALI1_C25598g, YALI1_B02194g, YALI1_C04093g, COBRAProtein147, YALI1_F31215g, YALI1_E41276g, YALI1_F21875g